Cell wall biosynthesis in Campylobacter jejuni subsp jejuni 1798
Subsystem of AGORA2 Campylobacter jejuni subsp jejuni 1798, a genome-scale metabolic model of Campylobacter jejuni subsp jejuni 1798, version 2.01. It holds 24 reactions and 33 genes.

reaction | equation | compartment | EC | gene rule | PMID
CDPEAS: R07384 | CMP + 2 H+ + Plasmenylethanolamine ⇌ 1-Alkenyl-2-acylglycerol + CDP-ethanolamine(1-) | cytosol | - | CJE75_RS07225 or WP_002893823.1 | -
ETHAAL: Ethanolamine ammonia-lyase | Ethanolamine → Acetaldehyde + Ammonium | cytosol | 4.3.1.7 | CJE75_RS05195 or CJE75_RS05735 or WP_002858037.1 or WP_002869130.1 or WP_002865088.1 | -
G1PACT: glucosamine-1-phosphate N-acetyltransferase | Acetyl-CoA + D-Glucosamine 1-phosphate → N-Acetyl-D-glucosamine 1-phosphate + CoA + H+ | cytosol | 2.3.1.157 | (WP_002894972.1 or CJE75_RS08015) and CJE75_RS08015 | -
GLNSP1: glutamine synthetase (uaaAgld) | ATP + Ammonium + Undecaprenyl-diphospho-N-acetylmuramoyl-(N-acetylglucosamine)-L-alanyl-D-glutamyl-L-lysyl-D-alanyl-D-alanine → ADP + H+ + phosphate + Undecaprenyl-diphospho-N-acetylmuramoyl-(N-acetylglucosamine)-L-alanyl-D-glutaminyl-L-lysyl-D-alanyl-D-alanine | cytosol | 6.3.1.2 | CJE75_RS02885 | -
HDG3PACT: Hexadecanoyl(palmitoyl)-glycerol-3-phosphate O-acyltransferase | Glycerol 3-phosphate + fa6coa,Iso-C16:0 CoA Isohexadecanoyl-CoA ⇌ 1-hexadecanoyl-sn-glycerol 3-phosphate + CoA | cytosol | - | WP_002860289.1 or (CJE75_RS04460 and CJE75_RS06350) | -
PGAMT: phosphoglucosamine mutase | D-Glucosamine 1-phosphate ⇌ D-Glucosamine 6-phosphate | cytosol | 5.4.2.10 | CJE75_RS06360 or WP_002860288.1 or CJE75_RS05680 | -
SGAT: Stearoyl-glycerol-3-phosphate O-acyltransferase | Glycerol 3-phosphate + Stearoyl-CoA (n-C18:0CoA) → 1-octadecanoyl-sn-glycerol 3-phosphate + CoA | cytosol | - | WP_002860289.1 or (CJE75_RS06350 and CJE75_RS04460) | -
TDG3PACT: Tetradecanoyl-CoA(myristoyl)-glycerol-3-phosphate O-acyltransferase | Glycerol 3-phosphate + Tetradecanoyl-CoA (n-C14:0CoA) ⇌ 1-tetradecanoyl-sn-glycerol 3-phosphate + CoA | cytosol | - | WP_002860289.1 or (CJE75_RS04460 and CJE75_RS06350) | -
TDPDRE: DTDP-4-Dehydrorhamnose 3, 5-Epimerase | dTDP-4-dehydro-6-deoxy-alpha-D-glucose(2-) → dTDP-4-dehydro-6-deoxy-L-mannose(2-) | cytosol | 5.1.3.13 | CJE75_RS00020 or WP_002895072.1 | -
UAPGR: UDP-N-acetylenolpyruvoylglucosamine reductase | H+ + NADPH + UDP-N-acetyl-3-O-(1-carboxyvinyl)-D-glucosamine → NADP+ + UDP-N-acetylmuramate | cytosol | 1.1.1.158 | CJE75_RS02585 or WP_002884217.1 | -
UAMAS: UDP-N-acetylmuramoyl-L-alanine synthetase | L-alanine + ATP + UDP-N-acetylmuramate → ADP + H+ + phosphate + UDP-N-acetylmuramoyl-L-alanine | cytosol | 6.3.2.8 | CJE75_RS07870 | -
UAMAGS: UDP-N-acetylmuramoyl-L-alanyl-D-glutamate synthetase | ATP + D-Glutamate + UDP-N-acetylmuramoyl-L-alanine → ADP + H+ + phosphate + UDP-N-acetylmuramoyl-L-alanyl-D-glutamate | cytosol | 6.3.2.9 | WP_002893825.1 or CJE75_RS07230 | -
AMAGLL: UDP-N-acetylmuramoyl-L-alanyl-D-glutamate:L-lysine ligase | ATP + L-lysine + UDP-N-acetylmuramoyl-L-alanyl-D-glutamate ⇌ ADP + H+ + phosphate + UDP-N-acetylmuramoyl-L-alanyl-alpha-D-glutamyl-L-lysine | cytosol | - | WP_002860439.1 or CJE75_RS06605 | -
UAAGDS: UDP-N-acetylmuramoyl-L-alanyl-D-glutamyl-meso-2,6-diaminopimelate synthetase | meso-2,6-Diaminoheptanedioate + ATP + UDP-N-acetylmuramoyl-L-alanyl-D-glutamate → ADP + H+ + phosphate + UDP-N-acetylmuramoyl-L-alanyl-D-gamma-glutamyl-meso-2,6-diaminopimelate | cytosol | 6.3.2.13 | WP_002894729.1 or CJE75_RS02220 | -
UGMDDS: UDP-N-acetylmuramoyl-L-alanyl-D-glutamyl-meso-2,6-diaminopimeloyl-D-alanyl-D-alanine synthetase | D-Alanyl-D-alanine + ATP + UDP-N-acetylmuramoyl-L-alanyl-D-gamma-glutamyl-meso-2,6-diaminopimelate → ADP + H+ + phosphate + UDP-N-acetylmuramoyl-L-alanyl-D-glutamyl-meso-2,6-diaminopimeloyl-D-alanyl-D-alanine | cytosol | 6.3.2.15 | - | -
PAPPT3: phospho-N-acetylmuramoyl-pentapeptide-transferase (meso-2,6-diaminopimelate) | Undecaprenyl phosphate + UDP-N-acetylmuramoyl-L-alanyl-D-glutamyl-meso-2,6-diaminopimeloyl-D-alanyl-D-alanine → Undecaprenyl-diphospho-N-acetylmuramoyl-L-alanyl-D-glutamyl-meso-2,6-diaminopimeloyl-D-alanyl-D-alanine + UMP | cytosol | 2.7.8.13 | WP_002893823.1 or CJE75_RS07225 | -
UAGPT3: UDP-N-acetylglucosamine-N-acetylmuramyl-(pentapeptide)pyrophosphoryl-undecaprenol N-acetylglucosamine transferase | UDP-N-acetyl-alpha-D-glucosamine(2-) + Undecaprenyl-diphospho-N-acetylmuramoyl-L-alanyl-D-glutamyl-meso-2,6-diaminopimeloyl-D-alanyl-D-alanine → H+ + Undecaprenyl-diphospho-N-acetylmuramoyl-(N-acetylglucosamine)-L-ala-D-glu-meso-2,6-diaminopimeloyl-D-ala-D-ala + UDP | cytosol | 2.4.1.227 | WP_002866070.1 or CJE75_RS07250 | -
GLNSP3: glutamine synthetase (uaagmda) | ATP + Ammonium + Undecaprenyl-diphospho-N-acetylmuramoyl-(N-acetylglucosamine)-L-ala-D-glu-meso-2,6-diaminopimeloyl-D-ala-D-ala → ADP + H+ + phosphate + Undecaprenyl-diphospho-N-acetylmuramoyl-(N-acetylglucosamine)-L-alanyl-D-glutaminyl-meso-2,6-diaminopimeloyl-D-alanyl-D-alanine | cytosol | 6.3.1.2 | CJE75_RS02885 | -
PEPGLY: Peptidoglycan subunit synthesis | Peptidoglycan polymer (n-1 subunits) + H+ + Undecaprenyl-diphospho-N-acetylmuramoyl-(N-acetylglucosamine)-L-ala-D-glu-meso-2,6-diaminopimeloyl-D-ala-D-ala → Peptidoglycan polymer (n subunits) + CO2 + Undecaprenyl diphosphate | cytosol | - | CJE75_RS05770 | -
UDCPDP: undecaprenyl-diphosphatase | H2O + Undecaprenyl diphosphate → H+ + phosphate + Undecaprenyl phosphate | cytosol | 3.6.1.27 | WP_002836742.1 or CJE75_RS04780 | -
PAPPT2: phospho-N-acetylmuramoyl-pentapeptide-transferase (gamma-glutamate) | UDP-N-acetylmuramoyl-L-alanyl-gamma-D-glutamyl-L-lysyl-D-alanyl-D-alanine + Undecaprenyl phosphate → Undecaprenyl-diphospho-N-acetylmuramoyl-L-alanyl-gamma-D-glutamyl-L-lysyl-D-alanyl-D-alanine + UMP | cytosol | 2.7.8.13 | WP_002893823.1 or CJE75_RS07225 | -
UAGPT2: UDP-N-acetylglucosamine-N-acetylmuramyl-(pentapeptide)pyrophosphoryl-undecaprenol N-acetylglucosamine transferase | Undecaprenyl-diphospho-N-acetylmuramoyl-L-alanyl-gamma-D-glutamyl-L-lysyl-D-alanyl-D-alanine + UDP-N-acetyl-alpha-D-glucosamine(2-) → H+ + Undecaprenyl-diphospho-N-acetylmuramoyl-(N-acetylglucosamine)-L-alanyl-gamma-D-glutamyl-L-lysyl-D-alanyl-D-alanine + UDP | cytosol | 2.4.1.227 | CJE75_RS07250 or WP_002866070.1 | -
GLNSP2: glutamine synthetase (uaaGgla) | ATP + Ammonium + Undecaprenyl-diphospho-N-acetylmuramoyl-(N-acetylglucosamine)-L-alanyl-gamma-D-glutamyl-L-lysyl-D-alanyl-D-alanine → ADP + H+ + phosphate + Undecaprenyl-diphospho-N-acetylmuramoyl-(N-acetylglucosamine)-L-alanyl-D-isoglutaminyl-L-lysyl-D-alanyl-D-alanine | cytosol | 6.3.1.2 | CJE75_RS02885 | -
UDCPDPS: Undecaprenyl diphosphate synthase | Farnesyl diphosphate + 8 Isopentenyl diphosphate → 8 Diphosphate + Undecaprenyl diphosphate | cytosol | 2.5.1.31 | CJE75_RS08030 | -

Genes: WP_002860439.1, CJE75_RS06605, CJE75_RS07225, WP_002893823.1, CJE75_RS05195, CJE75_RS05735, WP_002858037.1, WP_002869130.1, WP_002865088.1, WP_002894972.1, CJE75_RS08015, CJE75_RS02885, WP_002860289.1, CJE75_RS04460, CJE75_RS06350, CJE75_RS05770, CJE75_RS06360, WP_002860288.1, CJE75_RS05680, CJE75_RS00020, WP_002895072.1, WP_002894729.1, CJE75_RS02220, CJE75_RS07250, WP_002866070.1, WP_002893825.1, CJE75_RS07230, CJE75_RS07870, CJE75_RS02585, WP_002884217.1, WP_002836742.1, CJE75_RS04780, CJE75_RS08030